RaH1_transposed_filled_constrained (YahyaFarooqi/AntiGEM), a genome-scale metabolic model of Bacillus subtilis subsp. subtilis str. 168: subsystems with one or two reactions
The model file names no subsystems; reactions are grouped by the subsystem or pathway that their identifiers have in BiGG, VMH, KEGG or MetaCyc, so a group may be only a fragment of its pathway.

Ubiquinone and other terpenoid-quinone biosynthesis
1. 2 succinyl 6 hydroxy 2 4 cyclohexadiene 1 carboxylate synthase, EC 4.1.1.71, 4.2.99.20, 2.5.1.64, 2.2.1.9, 4.1.3.-
   2-Oxoglutarate + H+ + Isochorismate => 2-Succinyl-6-hydroxy-2,4-cyclohexadiene-1-carboxylate + CO2 + Pyruvate  (cytosol)
   Genes: menD [BSU30820]

Methane metabolism
1. Formate dehydrogenase, EC 1.2.1.2
   Formate + NAD+ => CO2 + NADH  (cytosol)
   Genes: (fdhD [BSU36710] and yjgC [BSU12160]) or (fdhD [BSU36710] and yrhE [BSU27220]) or (fdhD [BSU36710] and yoaE [BSU18570])

Fructose and mannose metabolism
1. D Fructose 1 phosphate D glyceraldehyde 3 phosphate lyase, EC 4.1.2.13
   D-Fructose 1-phosphate <=> Dihydroxyacetone phosphate + D-Glyceraldehyde  (cytosol)
   Genes: fbaA [BSU37120] or iolJ [BSU39670]

Pyruvate metabolism
1. Acetate kinase, EC 2.7.2.15, 2.7.2.1
   Acetate + ATP <=> Acetyl phosphate + ADP  (cytosol)
   Genes: ackA [BSU29470]
2. Phosphotransacetylase, EC 2.3.1.8
   Acetyl-CoA + Phosphate <=> Acetyl phosphate + CoA  (cytosol)
   Genes: pta [BSU37660]

Carbohydrate Metabolism
1. Acetolactate decarboxylase, EC 4.1.1.5
   (S)-2-Acetolactate + H+ => R Acetoin + CO2  (cytosol)
   Genes: alsD [BSU36000]

Sulfur metabolism
1. Adenosine 5'-phosphosulfate reductase;, EC 1.8.4.10
   Adenosine 5'-phosphosulfate + Reduced thioredoxin => AMP + 2 H+ + Sulfite + Oxidized thioredoxin  (cytosol)
   Genes: cysH [BSU15570]

Alternate Carbon, Butanediol Metabolism
1. Acetoin dehydrogenase
   R Acetoin + CoA + NAD+ => Acetaldehyde + Acetyl-CoA + H+ + NADH  (cytosol)
   Genes: (acuA [BSU29690] and acuB [BSU29700] and acuC [BSU29710]) or (acoA [BSU08060] and acoB [BSU08070] and acoC [BSU08080] and acoL [BSU08090])

Nitrogen metabolism
1. Allantoinase, EC 3.5.2.5
   Allantoin + H2O => Allantoate + H+  (cytosol)
   Genes: pucH [BSU32410]
2. Ureidoglycolate hydrolase, EC 3.5.3.19, 3.5.1.116
   H2O + 2 H+ + (-)-Ureidoglycolate <=> CO2 + Glyoxylate + 2 Ammonium  (cytosol)

Coenzymes and prosthetic groups
1. 1 4 dihydroxy 2 naphthoate octaprenyltransferase
   1,4-Dihydroxy-2-naphthoate + All-trans-Heptaprenyl diphosphate + NAD+ => 2 Demethylmenaquinone 7 + CO2 + NADH + Diphosphate  (cytosol)
   Genes: menA [BSU38490]
2. S adenosylmethione2 demthylmenaquinone methyltransferase  menaquinone 7
   2 Demethylmenaquinone 7 + S-Adenosyl-L-methionine + NADPH => S-Adenosyl-L-homocysteine + Menaquinol 7 + NADP+  (cytosol)
   Genes: menG [BSU22750]

Purine metabolism (De novo)
1. Phosphoribosylaminoimidazole carboxylase  ATP dependent
   5-amino-1-(5-phospho-D-ribosyl)imidazole + ATP + CO2 + H2O => 5-amino-1-(5-phospho-D-ribosyl)imidazole-4-carboxylate + ADP + 2 H+ + Phosphate  (cytosol)
   Genes: purE [BSU06420] and purK [BSU06430]

Biomass and maintenance functions
1. ATP maintenance requirement, EC 3.6.1.5, 3.6.3.34, 3.6.3.20, 3.6.3.53, 3.6.3.8, 3.6.3.32, 3.6.4.12, 3.6.3.48, 3.6.3.40, 3.6.3.9, 3.6.3.23, 3.6.3.22, 3.6.3.54, 3.6.3.1, 3.6.1.8, 3.6.3.29, 3.6.3.17, 3.6.3.50, 3.6.3.39, 3.6.3.19, 3.6.3.4, 3.6.3.35, 3.6.3.16, 3.6.4.4, 3.6.3.37, 3.6.4.8, 3.6.3.31, 3.6.3.6, 3.6.4.5, 3.6.3.52, 3.6.3.2, 3.6.3.14, 3.6.3.51, 3.6.3.25, 3.6.3.38, 3.6.3.33, 3.6.3.43, 3.6.4.10, 3.6.4.13, 3.6.3.3, 3.6.3.10, 3.6.3.24, 3.6.3.44, 3.6.3.15, 3.6.3.5, 3.6.1.3, 3.6.1.15, 3.6.4.2, 3.6.4.3, 3.6.3.42, 3.6.3.11, 3.6.3.28, 3.6.3.30, 3.6.4.1, 3.6.4.11, 3.6.3.47, 3.6.4.6, 3.6.3.36, 3.6.3.21, 3.6.3.12, 3.6.3.18, 3.6.3.26, 3.6.3.27, 3.6.3.7, 3.6.4.9, 3.6.4.7, 3.6.3.46, 3.6.3.41, 3.6.3.49
   ATP + H2O => ADP + H+ + Phosphate  (cytosol)
2. B subtilis biomass  demand
   0.000367 10-Formyltetrahydrofolate + 0.266902 L-Alanine + 0.00467 AMP + 0.193021 L-Arginine + 0.147987 L-Asparagine + 0.148014 L-Aspartate + 105.053 ATP + 0.003205 Calcium + 5e-06 Cardiolipin B subtilis + 0.000251 CDP + 0.001042 CMP + 0.038902 CTP + 0.05699 L-Cysteine + 0.00011 Diglucosyl 1 2 diacylglycerol + 0.022982 DATP + 0.01738 DCTP + 0.017398 DGTP + 0.022899 DTTP + 0.00345 Iron (Fe3+) + 0.00018 GDP + 0.260335 L-Glutamine + 0.260378 L-Glutamate + 0.408288 Glycine + 0.000503 GMP + 0.003624 Glycerol teichoic acid n45 unlinked unsubstituted + 0.002347 Glycerol teichoic acid n45 unlinked D ala substituted + 0.001819 Glycerol teichoic acid n45 unlinked glucose substituted + 0.062667 GTP + 105 H2O + 0.081739 L-Histidine + 0.269905 L-Isoleucine + 0.706312 Potassium + 0.346445 L-Leucine + 7e-06 Lipoteichoic acid n24 linked glucose substituted + 6e-06 Lipoteichoic acid n24 linked N acetyl D glucosamine + 1.8e-05 Lipoteichoic acid n24 linked D alanine substituted + 1.5e-05 Lipoteichoic acid n24 linked unsubstituted + 0.323093 L-Lysine + 2.2e-05 Lysylphophatidylglycerol + 8.6e-05 Monoglucosyl 1 2 diacylglycerol + 0.113326 L-Methionine + 0.101714 Magnesium + 0.000266 Menaquinol 7 + 0.016164 NAD+ + 0.000934 NADP+ + 0.000216 NADPH + 0.101817 Peptidoglycan subunit of Bacillus subtilis + 0.000176 Phosphatidylglycerol B subtils + 0.175939 L-Phenylalanine + 0.000918 Diphosphate + 0.160642 L-Proline + 0.00056 Phosphatidylethanolamine B subtilis + 0.216213 L-Serine + 6.6e-05 Triglucosyl 1 2 diacylglycerol + 0.003112 Minor teichoic acid acetylgalactosamine glucose phosphate n30 + 0.186317 L-Threonine + 0.054336 L-Tryptophan + 0.110824 L-Tyrosine + 0.041501 UTP + 0.306734 L-Valine => 104.997 ADP + 105 H+ + 104.986 Phosphate  (cytosol)

Glycerolipid metabolism
1. Alcohol dehydrogenase  glycerol  NADP, EC 1.1.1.372, 1.1.1.72, 1.1.1.21, 1.1.1.2
   D-Glyceraldehyde + H+ + NADPH <=> Glycerol + NADP+  (cytosol)
   Genes: akrN [BSU09530] or iolS [BSU39780]

Oxidative Phosphorylation
1. ATP synthase (four protons for one ATP), EC 3.6.3.14
   ADP [cytosol] + 4 H+ [extracellular space] + Phosphate [cytosol] <=> ATP [cytosol] + H2O [cytosol] + 3 H+ [cytosol]
   Genes: atpI [BSU36880] and atpB [BSU36870] and atpE [BSU36860] and atpF [BSU36850] and atpH [BSU36840] and atpA [BSU36830] and atpG [BSU36820] and atpD [BSU36810] and atpC [BSU36800]
2. Thioredoxin reductase (NADPH), EC 1.8.1.9, 1.6.4.5
   H+ + NADPH + Oxidized thioredoxin => NADP+ + Reduced thioredoxin  (cytosol)
   Genes: trxB [BSU34790] or trxBB [BSU32110] or ffoR [BSU03270]

Nucleotide Metabolism
1. CTP synthase  NH3, EC 6.3.4.2
   ATP + Ammonium + UTP => ADP + CTP + 2 H+ + Phosphate  (cytosol)
   Genes: pyrG [BSU37150]
2. 5-Methylcytosine aminohydrolase, EC 3.5.4.1
   5-Methylcytosine + H2O + H+ <=> Ammonium + Thymine  (cytosol)
   Genes: tadA [BSU00180]

ROS Detoxification
1. Catalase, EC 1.11.1.21, 1.11.1.6
   2 Hydrogen peroxide => 2 H2O + O2  (cytosol)
   Genes: katA [BSU08820] or katE [BSU39050] or katX [BSU38630]

Cholesterol metabolism
1. Farnesyltranstransferase, EC 2.5.1.29
   Farnesyl diphosphate + Isopentenyl diphosphate => Geranylgeranyl diphosphate + Diphosphate  (cytosol)

Terpenoid backbone biosynthesis
1. Geranylgeranyltranstransferase, EC 2.5.1.81
   Geranylgeranyl diphosphate + Isopentenyl diphosphate => All trans Pentaprenyl diphosphate + Diphosphate  (cytosol)
2. Trans pentaprenyltranstransferase, EC 2.5.1.-
   Isopentenyl diphosphate + All trans Pentaprenyl diphosphate => All trans Hexaprenyl diphosphate + Diphosphate  (cytosol)

Folate biosynthesis
1. Dihydroneopterin aldolase
   Dihydroneopterin => 2 Amino 4 hydroxy 6 hydroxymethyl 7 8 dihydropteridine + Glycolaldehyde  (cytosol)
   Genes: folB [BSU00780]

Butanoate metabolism
1. HCO3 equilibration reaction, EC 4.2.1.1
   CO2 + H2O <=> H+ + Bicarbonate  (cytosol)

Teichoic acid biosynthesis
1. Glycerol-3-phosphate cytidylyltransferase, EC 2.7.7.39
   CTP + Glycerol 3-phosphate + H+ => CDPglycerol + Diphosphate  (cytosol)
   Genes: tagD [BSU35740]
2. Trans-hexaprenyltranstransferase, EC 2.5.1.-
   All trans Hexaprenyl diphosphate + Isopentenyl diphosphate => All-trans-Heptaprenyl diphosphate + Diphosphate  (cytosol)
   Genes: hepS [BSU22760] and hepT [BSU22740]

Glycerophospholipid metabolism
1. Glycerol 3 phosphate dehydrogenase  NAD, EC 1.1.1.8, 1.1.1.94
   Dihydroxyacetone phosphate + H+ + NADH <=> Glycerol 3-phosphate + NAD+  (cytosol)
   Genes: gpsA [BSU22830]

Glutamate metabolism
1. Glutamine synthetase, EC 6.3.1.2
   ATP + L-Glutamate + Ammonium => ADP + L-Glutamine + H+ + Phosphate  (cytosol)
   Genes: glnA [BSU17460]
2. Glutamate dehydrogenase  NAD, EC 1.4.1.3, 1.4.1.2, 1.4.1.4
   L-Glutamate + H2O + NAD+ => 2-Oxoglutarate + H+ + NADH + Ammonium  (cytosol)
   Genes: gudB [BSU22960] or rocG [BSU37790]

Anaplerotic Reactions
1. Malic enzyme (NADP), EC 1.1.1.40
   L-Malate + NADP+ => CO2 + NADPH + Pyruvate  (cytosol)
   Genes: maeB [BSU29220]
2. Inorganic diphosphatase, EC 3.6.1.1
   H2O + Diphosphate => H+ + 2 Phosphate  (cytosol)
   Genes: ppaC [BSU40550]

Pyrimidine metabolism
1. Pyrimidine-nucleoside phosphorylase (cytosine), EC 2.4.2.2
   Cytosine + Alpha-D-Ribose 1-phosphate <=> Cytidine + Phosphate  (cytosol)
   Genes: pdp [BSU39400]

Nucleotides
1. Sulfate adenylyltransferase, EC 2.7.7.4
   ATP + H+ + Sulfate <=> Adenosine 5'-phosphosulfate + Diphosphate  (cytosol)
   Genes: sat [BSU15590]

Carbohydrates and related molecules
1. Succinate dehydrogenase
   FADH2 [cytosol] + 2 H+ [extracellular space] + Menaquinone 7 [cytosol] => FAD [cytosol] + 2 H+ [cytosol] + Menaquinol 7 [cytosol]
   Genes: sdhC [BSU28450] and sdhA [BSU28440] and sdhB [BSU28430]

Phosphate and sulfur
1. Sulfite reductase  NADPH2, EC 1.8.1.2
   3 H2O + Hydrogen sulfide + 3 NADP+ <=> 4 H+ + 3 NADPH + Sulfite  (cytosol)
   Genes: cysI [BSU33430] or cysJ [BSU33440]

Aminosugars metabolism
1. UDP N acetylglucosamine 4 epimerase, EC 5.1.3.7, 5.1.3.2
   UDP-N-acetyl-D-glucosamine => UDP N acetyl D galactosamine  (cytosol)
   Genes: ytcB [BSU30870] or galE [BSU38860]

UREA CYCLE
1. Urease, EC 3.5.1.5
   H2O + 2 H+ + Urea => CO2 + 2 Ammonium  (cytosol)
   Genes: ureA [BSU36660] and ureB [BSU36650] and ureC [BSU36640]

Glyoxylate and dicarboxylate metabolism
1. Glyoxylate oxidase
   Glyoxylate + H2O + NAD+ => 2 H+ + NADH + Oxalate  (cytosol)
   Genes: dhaS [BSU19310] or aldY [BSU38830] or aldX [BSU39860]